Pathway: Biosynthesis of secondary metabolites - Limimaricola variabilis (part 2 of 2)
KEGG pathway lvr01110
Organism: Limimaricola variabilis (Prokaryotes > Bacteria > Alphaproteobacteria > Limimaricola)
Genes are placed on KEGG's reference pathway by orthology. The organism may not use every step.

Further reactions:
* L-Arogenate <=> L-Phenylalanine. L-Arogenate <=> L-Phenylalanine + H2O + CO2 (R00691, EC 4.2.1.51). Catalysed by prephenate dehydratase: T8T21_13415.
* 3-Dehydroshikimate <=> 3,4-Dihydroxybenzoate. 3-Dehydroshikimate <=> 3,4-Dihydroxybenzoate + H2O (R01627, EC 4.2.1.118). Catalysed by 3-dehydroshikimate dehydratase: T8T21_17890.
* L-Glutamate + L-Cysteine => gamma-L-Glutamyl-L-cysteine. ATP + L-Glutamate + L-Cysteine <=> ADP + Orthophosphate + gamma-L-Glutamyl-L-cysteine (R00894, EC 6.3.2.2). Catalysed by glutamate---cysteine ligase: T8T21_13145.
* trans,trans-Farnesyl diphosphate <=> di-trans,poly-cis-Undecaprenyl diphosphate. trans,trans-Farnesyl diphosphate + 8 Isopentenyl diphosphate <=> di-trans,poly-cis-Undecaprenyl diphosphate + 8 Diphosphate (R06447, EC 2.5.1.31). Catalysed by undecaprenyl diphosphate synthase: uppS (T8T21_04630).
* trans,trans-Farnesyl diphosphate <=> all-trans-Octaprenyl diphosphate. trans,trans-Farnesyl diphosphate + 5 Isopentenyl diphosphate <=> all-trans-Octaprenyl diphosphate + 5 Diphosphate (R09248, EC 2.5.1.90). Catalysed by octaprenyl-diphosphate synthase: T8T21_12980.
* Acyl-carrier protein + Malonyl-CoA <=> Malonyl-[acyl-carrier protein]. Malonyl-CoA + Acyl-carrier protein <=> CoA + Malonyl-[acyl-carrier protein] (R01626, EC 2.3.1.39). Catalysed by [acyl-carrier-protein] S-malonyltransferase: fabD (T8T21_02750).
* Acetyl-CoA <=> Malonyl-CoA. ATP + Acetyl-CoA + HCO3- <=> ADP + Orthophosphate + Malonyl-CoA (R00742, EC 6.4.1.2). Catalysed by acetyl-CoA carboxylase, biotin carboxylase subunit: accC (T8T21_05920); acetyl-CoA carboxylase carboxyl transferase subunit alpha: T8T21_13035; acetyl-CoA carboxylase carboxyl transferase subunit beta: accD (T8T21_10395); acetyl-CoA carboxylase biotin carboxyl carrier protein: accB (T8T21_05915).
* Acetaldehyde <=> Acetate. Acetaldehyde + NAD+ + H2O <=> Acetate + NADH + H+ (R00710, EC 1.2.1.3). Catalysed by aldehyde dehydrogenase (NAD+): T8T21_02615, T8T21_12220, T8T21_14180.
* Acetate <=> Acetyl-CoA. ATP + Acetate + CoA <=> AMP + Diphosphate + Acetyl-CoA (R00235, EC 6.2.1.1). Catalysed by acetyl-CoA synthetase: acs (T8T21_05905), acs (T8T21_16015).
* cis-beta-D-Glucosyl-2-hydroxycinnamate <=> cis-2-Hydroxycinnamate. cis-beta-D-Glucosyl-2-hydroxycinnamate + H2O <=> cis-2-Hydroxycinnamate + D-Glucose (R04998, EC 3.2.1.21). Catalysed by beta-glucosidase: T8T21_02515, T8T21_05045.
* Acetaldehyde <=> Acetate. Acetaldehyde + NADP+ + H2O <=> Acetate + NADPH + H+ (R00711, EC 1.2.1.-). Catalysed by aldehyde dehydrogenase: adh (T8T21_02385).
* Malonyl-CoA <=> Dodecanoyl-[acyl-carrier protein]. Malonyl-CoA + Acetyl-CoA <=> Dodecanoyl-[acyl-carrier protein] (R11671). Catalysed by 3-oxoacyl-[acyl-carrier protein] reductase: T8T21_02600, fabG (T8T21_02755), T8T21_06235; enoyl-[acyl-carrier protein] reductase I: fabI (T8T21_01315), T8T21_15535; [acyl-carrier-protein] S-malonyltransferase: fabD.
* 4-Hydroxybenzoyl-CoA <=> 4-Hydroxybenzoate. 4-Hydroxybenzoyl-CoA + H2O <=> 4-Hydroxybenzoate + CoA (R01301, EC 3.1.2.23). Catalysed by 4-hydroxybenzoyl-CoA thioesterase: T8T21_01635.
* L-Aspartate <=> Oxaloacetate. L-Aspartate + 2-Oxoglutarate <=> Oxaloacetate + L-Glutamate (R00355, EC 2.6.1.1). Catalysed by aspartate aminotransferase: T8T21_07710; aspartate aminotransferase: T8T21_06905.
* Oxaloacetate <=> Phosphoenolpyruvate. ATP + Oxaloacetate <=> ADP + Phosphoenolpyruvate + CO2 (R00341, EC 4.1.1.49). Catalysed by phosphoenolpyruvate carboxykinase (ATP): T8T21_13340.
* Pyruvate <=> Phosphoenolpyruvate. ATP + Pyruvate <=> ADP + Phosphoenolpyruvate (R00200, EC 2.7.1.40). Catalysed by pyruvate kinase: pyk (T8T21_13210).
* Pyruvate <=> Acetyl-CoA. Pyruvate + CoA + NAD+ <=> Acetyl-CoA + CO2 + NADH + H+ (R00209, EC 1.2.1.104). Catalysed by pyruvate dehydrogenase E1 component subunit alpha: pdhA (T8T21_02895); pyruvate dehydrogenase E1 component subunit beta: T8T21_02890; dihydrolipoyl dehydrogenase: lpdA; pyruvate dehydrogenase E2 component (dihydrolipoyllysine-residue acetyltransferase): T8T21_02885.
* L-Tyrosine <=> 3-(4-Hydroxyphenyl)pyruvate. L-Tyrosine + 2-Oxoglutarate <=> 3-(4-Hydroxyphenyl)pyruvate + L-Glutamate (R00734, EC 2.6.1.1, 2.6.1.57, 2.6.1.9). Catalysed by aspartate aminotransferase: T8T21_07710; aspartate aminotransferase: T8T21_06905; histidinol-phosphate aminotransferase: T8T21_07640, hisC; aromatic-amino-acid transaminase: T8T21_10265.
* Dimethylallyl diphosphate <=> tRNA containing 6-isopentenyladenosine. Dimethylallyl diphosphate + tRNA adenine <=> Diphosphate + tRNA containing 6-isopentenyladenosine (R01122, EC 2.5.1.75). Catalysed by tRNA dimethylallyltransferase: miaA (T8T21_04645).
* Dimethylallyl diphosphate <=> 1-Hydroxy-2-methyl-2-butenyl 4-diphosphate. Dimethylallyl diphosphate + 2 Oxidized ferredoxin + H2O <=> 1-Hydroxy-2-methyl-2-butenyl 4-diphosphate + 2 Reduced ferredoxin + 2 H+ (R08210, EC 1.17.7.4). Catalysed by 4-hydroxy-3-methylbut-2-en-1-yl diphosphate reductase: ispH.
* Menaquinone <=> Menaquinol. Menaquinone + H+ + NADH <=> Menaquinol + NAD+ (R02964, EC 1.6.5.2). Catalysed by NAD(P)H dehydrogenase (quinone): T8T21_14140, T8T21_19710, wrbA (T8T21_20235).
* Isochorismate <=> Salicylate. Isochorismate <=> Salicylate + Pyruvate (R06602, EC 4.2.99.21). Catalysed by isochorismate pyruvate lyase: T8T21_07175.
* Phylloquinol <=> Phylloquinone. Phylloquinone + NADH + H+ <=> Phylloquinol + NAD+ (R03816, EC 1.6.5.2). Catalysed by NAD(P)H dehydrogenase (quinone): T8T21_14140, T8T21_19710, wrbA.
* 2-Oxoglutarate <=> Succinyl-CoA. 2-Oxoglutarate + CoA + NAD+ <=> Succinyl-CoA + CO2 + NADH + H+ (R08549, EC 1.2.1.105). Catalysed by 2-oxoglutarate dehydrogenase E1 component: T8T21_09475; dihydrolipoyl dehydrogenase: lpdA; 2-oxoglutarate dehydrogenase E2 component (dihydrolipoamide succinyltransferase): odhB (T8T21_09480).
* L-Glutamate <=> 2-Oxoglutarate. 2 L-Glutamate + NADP+ <=> L-Glutamine + 2-Oxoglutarate + NADPH + H+ (R00114, EC 1.4.1.13). Catalysed by glutamate synthase (NADPH) large chain: gltB (T8T21_10750); glutamate synthase (NADPH) small chain: T8T21_10760.
* L-Glutamate <=> L-Glutamyl 5-phosphate. ATP + L-Glutamate <=> ADP + L-Glutamyl 5-phosphate (R00239, EC 2.7.2.11). Catalysed by glutamate 5-kinase: proB (T8T21_04815).
* L-Glutamate <=> N-Acetyl-L-glutamate. Acetyl-CoA + L-Glutamate <=> CoA + N-Acetyl-L-glutamate (R00259, EC 2.3.1.1). Catalysed by glutamate N-acetyltransferase / amino-acid N-acetyltransferase: argJ (T8T21_10905).
* N-Acetyl-L-glutamate <=> N-Acetyl-L-glutamate 5-phosphate. ATP + N-Acetyl-L-glutamate <=> ADP + N-Acetyl-L-glutamate 5-phosphate (R02649, EC 2.7.2.8). Catalysed by acetylglutamate kinase: argB (T8T21_12595).
* L-Glutamate + L-Aspartate 4-semialdehyde <=> 2-Oxoglutarate + L-2,4-Diaminobutanoate (R06977, EC 2.6.1.76). Catalysed by diaminobutyrate-2-oxoglutarate transaminase: ectB (T8T21_15480).
* Uroporphyrinogen I <=> Coproporphyrinogen I. Uroporphyrinogen I <=> Coproporphyrinogen I + 4 CO2 (R04972, EC 4.1.1.37). Catalysed by uroporphyrinogen decarboxylase: hemE.
* Heme <=> Heme O. Heme + H2O + trans,trans-Farnesyl diphosphate <=> Heme O + Diphosphate (R07411, EC 2.5.1.141). Catalysed by heme o synthase: cyoE (T8T21_07050).
* Heme O <=> Heme A. Heme O + H2O + 2 Acceptor <=> Heme A + 2 Reduced acceptor (R07412, EC 1.17.99.9). Catalysed by heme a synthase: T8T21_04770.
* Heme <=> Biliverdin-IX-delta. Heme + 3 Reduced acceptor + 3 Oxygen <=> Biliverdin-IX-delta + CO + Fe2+ + 3 Acceptor + 3 H2O (R11816, EC 1.14.99.58). Catalysed by heme oxygenase (biliverdin-IX-beta and delta-forming): T8T21_15395.
* 3-Phospho-D-glycerate <=> 3-Phospho-D-glyceroyl phosphate. ATP + 3-Phospho-D-glycerate <=> ADP + 3-Phospho-D-glyceroyl phosphate (R01512, EC 2.7.2.3). Catalysed by phosphoglycerate kinase: T8T21_02915.
* 3-Phospho-D-glycerate <=> 3-Phosphonooxypyruvate. 3-Phospho-D-glycerate + NAD+ <=> 3-Phosphonooxypyruvate + NADH + H+ (R01513, EC 1.1.1.95). Catalysed by D-3-phosphoglycerate dehydrogenase / 2-oxoglutarate reductase: serA (T8T21_11670).
* L-Serine <=> Pyruvate. L-Serine <=> Pyruvate + Ammonia (R00220, EC 4.3.1.17, 4.3.1.19). Catalysed by L-serine dehydratase: T8T21_19015; threonine dehydratase: T8T21_15510, T8T21_18625.
* L-Serine <=> O-Phospho-L-serine. O-Phospho-L-serine + H2O <=> L-Serine + Orthophosphate (R00582, EC 3.1.3.3). Catalysed by phosphoserine phosphatase: serB (T8T21_11660).
* O-Phospho-L-serine <=> 3-Phosphonooxypyruvate. O-Phospho-L-serine + 2-Oxoglutarate <=> 3-Phosphonooxypyruvate + L-Glutamate (R04173, EC 2.6.1.52). Catalysed by phosphoserine aminotransferase: T8T21_11665.
* L-Cystathionine <=> L-Homocysteine. L-Cystathionine + H2O <=> L-Homocysteine + Ammonia + Pyruvate (R01286, EC 4.4.1.13). Catalysed by cysteine-S-conjugate beta-lyase: T8T21_12085.
* L-Homocysteine <=> L-Methionine. 5-Methyltetrahydrofolate + L-Homocysteine <=> Tetrahydrofolate + L-Methionine (R00946, EC 2.1.1.13). Catalysed by 5-methyltetrahydrofolate--homocysteine methyltransferase: bmt (T8T21_04760), T8T21_04995.
* 2-(2'-Methylthio)ethylmalic acid <=> 3-(2'-Methylthio)ethylmalic acid (R08620, EC 4.2.1.170). Catalysed by 3-isopropylmalate/(R)-2-methylmalate dehydratase large subunit: leuC.
* 2-Oxo-5-methylthiopentanoic acid <=> Homomethionine. 2-Oxo-5-methylthiopentanoic acid + L-Amino acid <=> Homomethionine + 2-Oxo acid (R08622, EC 2.6.1.-). Catalysed by branched-chain amino acid aminotransferase: T8T21_10705.
* D-Glycerate <=> 2-Phospho-D-glycerate. D-Glycerate + ATP <=> 2-Phospho-D-glycerate + ADP (R08572, EC 2.7.1.165). Catalysed by glycerate 2-kinase: T8T21_14935, T8T21_18900.
* 2-Phospho-D-glycerate <=> Phosphoenolpyruvate. 2-Phospho-D-glycerate <=> Phosphoenolpyruvate + H2O (R00658, EC 4.2.1.11). Catalysed by enolase 1/2/3: eno (T8T21_04705).
* 2-Phospho-D-glycerate <=> 3-Phospho-D-glycerate (R01518, EC 5.4.2.12). Catalysed by 2,3-bisphosphoglycerate-independent phosphoglycerate mutase: gpmI (T8T21_11555).
* Ammonia <=> L-Glutamine. L-Glutamine + H2O <=> L-Glutamate + Ammonia (R00256, EC 3.5.1.2, 6.3.5.5). Catalysed by glutaminase: T8T21_03265; carbamoyl-phosphate synthase large subunit: carB; carbamoyl-phosphate synthase small subunit: carA; phosphoribosylformylglycinamidine synthase subunit PurQ / glutaminase: purQ (T8T21_04735).
* L-Proline <=> (S)-1-Pyrroline-5-carboxylate. L-Proline + NAD+ <=> (S)-1-Pyrroline-5-carboxylate + NADH + H+ (R01248, EC 1.5.1.2). Catalysed by pyrroline-5-carboxylate reductase: proC (T8T21_15560).
* L-Proline <=> (S)-1-Pyrroline-5-carboxylate. L-Proline + NADP+ <=> (S)-1-Pyrroline-5-carboxylate + NADPH + H+ (R01251, EC 1.5.1.2). Catalysed by pyrroline-5-carboxylate reductase: proC.
* L-Proline <=> (S)-1-Pyrroline-5-carboxylate. L-Proline + Quinone <=> (S)-1-Pyrroline-5-carboxylate + Hydroquinone (R01253, EC 1.5.5.2). Catalysed by RHH-type transcriptional regulator, proline utilization regulon repressor / proline dehydrogenase / delta 1-pyrroline-5-carboxylate dehydrogenase: putA (T8T21_14290).
* ATP + Glycerol <=> ADP + sn-Glycerol 3-phosphate (R00847, EC 2.7.1.30). Catalysed by glycerol kinase: glpK (T8T21_12765).
* Links D-Glyceraldehyde and D-Glycerate. D-Glyceraldehyde + NAD+ + H2O <=> D-Glycerate + NADH + H+ (R01752, EC 1.2.1.3). Catalysed by aldehyde dehydrogenase (NAD+): T8T21_02615, T8T21_12220, T8T21_14180.
* Phosphatidate <=> CDP-diacylglycerol. CTP + Phosphatidate <=> Diphosphate + CDP-diacylglycerol (R01799, EC 2.7.7.41). Catalysed by phosphatidate cytidylyltransferase: T8T21_04625.
* CDP-diacylglycerol <=> Phosphatidylcholine. CDP-diacylglycerol + Choline <=> CMP + Phosphatidylcholine (R05794, EC 2.7.8.24). Catalysed by phosphatidylcholine synthase: T8T21_13720.
* Phosphatidate <=> 1-Acyl-sn-glycerol 3-phosphate. Phosphatidate + CoA <=> 1-Acyl-sn-glycerol 3-phosphate + Acyl-CoA (R02241, EC 2.3.1.51). Catalysed by 1-acyl-sn-glycerol-3-phosphate acyltransferase: T8T21_13045.
* 1,2-Diacyl-sn-glycerol <=> Phosphatidate. ATP + 1,2-Diacyl-sn-glycerol <=> ADP + Phosphatidate (R02240, EC 2.7.1.107). Catalysed by diacylglycerol kinase (ATP): T8T21_15610.
* ADP <=> ATP. ATP + NDP <=> ADP + Nucleoside triphosphate (R00331, EC 2.7.4.6). Catalysed by nucleoside-diphosphate kinase: ndk (T8T21_03255).
* L-Glutamate 5-semialdehyde <=> L-Glutamyl 5-phosphate. L-Glutamate 5-semialdehyde + Orthophosphate + NADP+ <=> L-Glutamyl 5-phosphate + NADPH + H+ (R03313, EC 1.2.1.41). Catalysed by glutamate-5-semialdehyde dehydrogenase: T8T21_04810.
* N-Acetyl-L-glutamate 5-semialdehyde <=> N-Acetyl-L-glutamate 5-phosphate. N-Acetyl-L-glutamate 5-semialdehyde + Orthophosphate + NADP+ <=> N-Acetyl-L-glutamate 5-phosphate + NADPH + H+ (R03443, EC 1.2.1.38). Catalysed by N-acetyl-gamma-glutamyl-phosphate reductase: argC (T8T21_01190).
* L-Ornithine <=> Putrescine. L-Ornithine <=> Putrescine + CO2 (R00670, EC 4.1.1.17). Catalysed by ornithine decarboxylase: T8T21_06465, T8T21_07620.
* L-Ornithine <=> L-Proline. L-Ornithine <=> L-Proline + Ammonia (R00671, EC 4.3.1.12). Catalysed by ornithine cyclodeaminase: T8T21_19325.
* sn-Glycerol 3-phosphate <=> Glycerone phosphate. sn-Glycerol 3-phosphate + NAD+ <=> Glycerone phosphate + NADH + H+ (R00842, EC 1.1.1.94). Catalysed by glycerol-3-phosphate dehydrogenase (NAD(P)+): T8T21_11110.
* sn-Glycerol 3-phosphate <=> Glycerone phosphate. sn-Glycerol 3-phosphate + NADP+ <=> Glycerone phosphate + NADPH + H+ (R00844, EC 1.1.1.94). Catalysed by glycerol-3-phosphate dehydrogenase (NAD(P)+): T8T21_11110.
* sn-Glycerol 3-phosphate <=> Glycerone phosphate. sn-Glycerol 3-phosphate + FAD <=> Glycerone phosphate + FADH2 (R00848, EC 1.1.5.3). Catalysed by glycerol-3-phosphate dehydrogenase: glpD (T8T21_12730).
* sn-Glycerol 3-phosphate <=> 1-Acyl-sn-glycerol 3-phosphate. Acyl phosphate + sn-Glycerol 3-phosphate <=> 1-Acyl-sn-glycerol 3-phosphate + Orthophosphate (R12241, EC 2.3.1.275). Catalysed by acyl phosphate:glycerol-3-phosphate acyltransferase: plsY (T8T21_13155).
* D-Ribulose 5-phosphate <=> D-Xylulose 5-phosphate (R01529, EC 5.1.3.1). Catalysed by ribulose-phosphate 3-epimerase: rpe (T8T21_09575).
* 2-Polyprenyl-6-methoxyphenol <=> 2-Polyprenyl-6-methoxy-1,4-benzoquinone. 2-Polyprenyl-6-methoxyphenol + Oxygen <=> 2-Polyprenyl-6-methoxy-1,4-benzoquinone + H2O (R08773, EC 1.14.13.-). Catalysed by 2-octaprenyl-6-methoxyphenol hydroxylase: T8T21_07435, T8T21_12150.
* 2-Polyprenyl-6-methoxy-1,4-benzoquinone <=> 2-Polyprenyl-3-methyl-6-methoxy-1,4-benzoquinone. 2-Polyprenyl-6-methoxy-1,4-benzoquinone + S-Adenosyl-L-methionine <=> 2-Polyprenyl-3-methyl-6-methoxy-1,4-benzoquinone + S-Adenosyl-L-homocysteine (R08774). Catalysed by demethylmenaquinone methyltransferase / 2-methoxy-6-polyprenyl-1,4-benzoquinol methylase: ubiE.
* D-Fructose 1,6-bisphosphate <=> Glycerone phosphate + D-Glyceraldehyde 3-phosphate (R01068, EC 4.1.2.13). Catalysed by fructose-bisphosphate aldolase, class II: T8T21_16290; fructose-bisphosphate aldolase, class I: T8T21_02905.
* D-Glyceraldehyde 3-phosphate <=> Glycerone phosphate (R01015, EC 5.3.1.1). Catalysed by triosephosphate isomerase (TIM): tpiA (T8T21_00625).
* D-Glyceraldehyde 3-phosphate <=> 3-Phospho-D-glyceroyl phosphate. D-Glyceraldehyde 3-phosphate + Orthophosphate + NAD+ <=> 3-Phospho-D-glyceroyl phosphate + NADH + H+ (R01061, EC 1.2.1.12). Catalysed by glyceraldehyde 3-phosphate dehydrogenase (phosphorylating): gap (T8T21_01130), T8T21_18640.
* D-Glyceraldehyde 3-phosphate + D-Fructose 6-phosphate <=> D-Erythrose 4-phosphate + D-Xylulose 5-phosphate. D-Fructose 6-phosphate + D-Glyceraldehyde 3-phosphate <=> D-Erythrose 4-phosphate + D-Xylulose 5-phosphate (R01067, EC 2.2.1.1). Catalysed by transketolase: tkt (T8T21_01145).
* D-Glyceraldehyde 3-phosphate + Sedoheptulose 7-phosphate <=> D-Xylulose 5-phosphate + D-Ribose 5-phosphate. Sedoheptulose 7-phosphate + D-Glyceraldehyde 3-phosphate <=> D-Ribose 5-phosphate + D-Xylulose 5-phosphate (R01641, EC 2.2.1.1). Catalysed by transketolase: tkt.
* D-Ribose 5-phosphate <=> 5-Phospho-alpha-D-ribose 1-diphosphate. ATP + D-Ribose 5-phosphate <=> AMP + 5-Phospho-alpha-D-ribose 1-diphosphate (R01049, EC 2.7.6.1). Catalysed by ribose-phosphate pyrophosphokinase: T8T21_13770.
* D-Ribose 5-phosphate <=> D-Ribulose 5-phosphate (R01056, EC 5.3.1.6). Catalysed by ribose 5-phosphate isomerase A: rpiA (T8T21_08060).
* D-Glyceraldehyde 3-phosphate + Sedoheptulose 7-phosphate <=> D-Erythrose 4-phosphate + D-Fructose 6-phosphate. Sedoheptulose 7-phosphate + D-Glyceraldehyde 3-phosphate <=> D-Erythrose 4-phosphate + D-Fructose 6-phosphate (R08575, EC 2.2.1.2). Catalysed by transaldolase: fsa (T8T21_13735).
* D-Fructose 6-phosphate <=> D-Fructose 1,6-bisphosphate. D-Fructose 1,6-bisphosphate + H2O <=> D-Fructose 6-phosphate + Orthophosphate (R00762, EC 3.1.3.11). Catalysed by fructose-1,6-bisphosphatase II / sedoheptulose-1,7-bisphosphatase: glpX (T8T21_14005).
* 2-Oxoadipate <=> Glutaryl-CoA. 2-Oxoadipate + CoA + NAD+ <=> Glutaryl-CoA + CO2 + NADH + H+ (R01933, EC 1.2.1.-). Catalysed by dihydrolipoyl dehydrogenase: lpdA; 2-oxoglutarate dehydrogenase E2 component (dihydrolipoamide succinyltransferase): odhB.
* Glutaryl-CoA <=> Crotonoyl-CoA. Glutaryl-CoA + Electron-transferring flavoprotein <=> Crotonoyl-CoA + Reduced electron-transferring flavoprotein + CO2 (R02488, EC 1.3.8.6). Catalysed by glutaryl-CoA dehydrogenase: T8T21_01760.
* Indole <=> L-Tryptophan. L-Serine + Indole <=> L-Tryptophan + H2O (R00674, EC 4.2.1.20). Catalysed by tryptophan synthase alpha chain: trpA; tryptophan synthase beta chain: trpB.
* Shikimate <=> 3-Dehydroshikimate. Shikimate + PQQ <=> 3-Dehydroshikimate + PQQH2 (R02415, EC 1.1.5.8). Catalysed by quinate dehydrogenase (quinone): T8T21_17195.
* L-Arginine <=> Urea + L-Ornithine. L-Arginine + H2O <=> L-Ornithine + Urea (R00551, EC 3.5.3.1). Catalysed by arginase: rocF (T8T21_04515).
* Urea-1-carboxylate <=> CO2. Urea-1-carboxylate + H2O <=> 2 CO2 + 2 Ammonia (R00005, EC 3.5.1.54). Catalysed by allophanate hydrolase: T8T21_09050.
* L-Arginine <=> Agmatine. L-Arginine <=> Agmatine + CO2 (R00566, EC 4.1.1.19). Catalysed by arginine decarboxylase: T8T21_09960.
* Agmatine <=> Putrescine. Agmatine + H2O <=> Putrescine + Urea (R01157, EC 3.5.3.11). Catalysed by agmatinase: T8T21_16550.
* Propanoyl-CoA <=> (S)-Methylmalonyl-CoA. ATP + Propanoyl-CoA + HCO3- <=> ADP + Orthophosphate + (S)-Methylmalonyl-CoA (R01859, EC 6.4.1.3). Catalysed by propionyl-CoA carboxylase alpha subunit: T8T21_15060; propionyl-CoA carboxylase beta subunit: T8T21_15055.
* Prephenate <=> 3-(4-Hydroxyphenyl)pyruvate. Prephenate + NAD+ <=> 3-(4-Hydroxyphenyl)pyruvate + CO2 + NADH + H+ (R01728, EC 1.3.1.12). Catalysed by cyclohexadieny/prephenate dehydrogenase: T8T21_13540.
* Isocitrate <=> Oxalosuccinate. Isocitrate + NADP+ <=> Oxalosuccinate + NADPH + H+ (R01899, EC 1.1.1.42). Catalysed by isocitrate dehydrogenase: T8T21_03340.
* Oxalosuccinate <=> 2-Oxoglutarate. Oxalosuccinate <=> 2-Oxoglutarate + CO2 (R00268, EC 1.1.1.42). Catalysed by isocitrate dehydrogenase: T8T21_03340.
* (S)-Malate <=> Fumarate. (S)-Malate <=> Fumarate + H2O (R01082, EC 4.2.1.2). Catalysed by fumarate hydratase, class I: T8T21_02605; fumarate hydratase, class II: fumC (T8T21_01445).
* D-Glucose 1-phosphate <=> alpha-D-Glucose 6-phosphate (R00959, EC 5.4.2.2). Catalysed by phosphoglucomutase: T8T21_06035.
* alpha-D-Glucose 6-phosphate <=> beta-D-Glucose 6-phosphate (R02739, EC 5.3.1.9). Catalysed by glucose-6-phosphate isomerase: pgi (T8T21_05085).
* beta-D-Glucose 6-phosphate <=> D-Glucono-1,5-lactone 6-phosphate. beta-D-Glucose 6-phosphate + NADP+ <=> D-Glucono-1,5-lactone 6-phosphate + NADPH + H+ (R02736, EC 1.1.1.363, 1.1.1.49). Catalysed by glucose-6-phosphate 1-dehydrogenase: zwf (T8T21_05095).
* D-Glucono-1,5-lactone 6-phosphate <=> 6-Phospho-D-gluconate. D-Glucono-1,5-lactone 6-phosphate + H2O <=> 6-Phospho-D-gluconate (R02035, EC 3.1.1.31). Catalysed by 6-phosphogluconolactonase: pgl (T8T21_05090).
* 6-Phospho-D-gluconate <=> D-Ribulose 5-phosphate. 6-Phospho-D-gluconate + NADP+ <=> D-Ribulose 5-phosphate + CO2 + NADPH + H+ (R01528, EC 1.1.1.44). Catalysed by 6-phosphogluconate dehydrogenase: gndA (T8T21_13985).
* 6-Phospho-D-gluconate <=> D-Ribulose 5-phosphate. 6-Phospho-D-gluconate + NAD+ <=> D-Ribulose 5-phosphate + CO2 + NADH + H+ (R10221, EC 1.1.1.343). Catalysed by 6-phosphogluconate dehydrogenase: gndA.
* beta-D-Glucose 6-phosphate <=> D-Glucono-1,5-lactone 6-phosphate. beta-D-Glucose 6-phosphate + NAD+ <=> D-Glucono-1,5-lactone 6-phosphate + NADH + H+ (R10907, EC 1.1.1.363). Catalysed by glucose-6-phosphate 1-dehydrogenase: zwf.
* alpha-D-Glucose 6-phosphate <=> beta-D-Fructose 6-phosphate (R02740, EC 5.3.1.9). Catalysed by glucose-6-phosphate isomerase: pgi.
* alpha-D-Glucose 6-phosphate <=> D-Fructose 6-phosphate (R13199, EC 5.3.1.9). Catalysed by glucose-6-phosphate isomerase: pgi.
* D-Glucose 1-phosphate <=> D-Glucose 6-phosphate (R08639, EC 5.4.2.2). Catalysed by phosphoglucomutase: T8T21_06035.
* D-Glucose 6-phosphate <=> D-Glucose. ATP + D-Glucose <=> ADP + D-Glucose 6-phosphate (R00299, EC 2.7.1.2). Catalysed by glucokinase: T8T21_05050.
* D-Gluconic acid <=> 6-Phospho-D-gluconate. ATP + D-Gluconic acid <=> ADP + 6-Phospho-D-gluconate (R01737, EC 2.7.1.12). Catalysed by gluconokinase: T8T21_13840.
* D-Glucose 6-phosphate <=> D-Fructose 6-phosphate (R00771, EC 5.3.1.9). Catalysed by glucose-6-phosphate isomerase: pgi.
* 1D-myo-Inositol 3-phosphate <=> myo-Inositol. 1D-myo-Inositol 3-phosphate + H2O <=> myo-Inositol + Orthophosphate (R01187, EC 3.1.3.25). Catalysed by myo-inositol-1(or 4)-monophosphatase: T8T21_08670, T8T21_10490.
* myo-Inositol <=> 2,4,6/3,5-Pentahydroxycyclohexanone. myo-Inositol + NAD+ <=> 2,4,6/3,5-Pentahydroxycyclohexanone + NADH + H+ (R01183, EC 1.1.1.18). Catalysed by myo-inositol 2-dehydrogenase / D-chiro-inositol 1-dehydrogenase: iolG (T8T21_08915), T8T21_13870.
* Starch <=> D-Glucose 1-phosphate. Starch + Orthophosphate <=> Amylose + D-Glucose 1-phosphate (R02111, EC 2.4.1.1). Catalysed by 4-alpha-glucanotransferase: malQ (T8T21_02105).
* Starch <=> Maltose + Dextrin. Starch <=> Dextrin + Maltose (R02112, EC 3.2.1.1). Catalysed by maltose alpha-D-glucosyltransferase / alpha-amylase: treS (T8T21_02115), T8T21_02965.
* Maltodextrin <=> Maltose. Maltodextrin + H2O <=> Maltose (R11262, EC 3.2.1.1). Catalysed by maltose alpha-D-glucosyltransferase / alpha-amylase: treS, T8T21_02965.
* L-Homoserine <=> O-Succinyl-L-homoserine. Succinyl-CoA + L-Homoserine <=> CoA + O-Succinyl-L-homoserine (R01777, EC 2.3.1.46). Catalysed by homoserine O-succinyltransferase/O-acetyltransferase: metA (T8T21_03670).
* Succinate <=> Succinyl-CoA. ATP + Succinate + CoA <=> ADP + Orthophosphate + Succinyl-CoA (R00405, EC 6.2.1.5). Catalysed by succinyl-CoA synthetase alpha subunit: sucD (T8T21_09470); succinyl-CoA synthetase beta subunit: sucC (T8T21_09465).
* Succinate <=> Fumarate. Quinone + Succinate <=> Hydroquinone + Fumarate (R02164, EC 1.3.5.1). Catalysed by succinate dehydrogenase flavoprotein subunit: sdhA (T8T21_09420); succinate dehydrogenase iron-sulfur subunit: T8T21_09410; succinate dehydrogenase cytochrome b subunit: sdhC (T8T21_09430); succinate dehydrogenase membrane anchor subunit: sdhD (T8T21_09425).
* L-Threonine <=> Glycine. L-Threonine <=> Glycine + Acetaldehyde (R00751, EC 4.1.2.48). Catalysed by threonine aldolase: T8T21_13780.
* L-Threonine <=> 2-Oxobutanoate. L-Threonine <=> 2-Oxobutanoate + Ammonia (R00996, EC 4.3.1.19). Catalysed by threonine dehydratase: T8T21_15510, T8T21_18625.
* Penicillin <=> 6-Aminopenicillanate. Penicillin + H2O <=> Carboxylate + 6-Aminopenicillanate (R02170, EC 3.5.1.11). Catalysed by penicillin G amidase: T8T21_03505.
* Fe-coproporphyrin III <=> Coproporphyrin III. Fe-coproporphyrin III + 2 H+ <=> Coproporphyrin III + Fe2+ (R11329, EC 4.99.1.9). Catalysed by protoporphyrin/coproporphyrin ferrochelatase: hemH.
* Aminofructose 6-phosphate <=> Iminoerythrose 4-phosphate. Aminofructose 6-phosphate + D-Ribose 5-phosphate <=> Iminoerythrose 4-phosphate + Sedoheptulose 7-phosphate (R06590, EC 2.2.1.1). Catalysed by transketolase: tkt.
* 4,4'-Diaponeurosporene <=> 4,4'-Diaponeurosporenic acid. 4,4'-Diaponeurosporene + 3 Reduced acceptor + 3 Oxygen <=> 4,4'-Diaponeurosporenic acid + 3 Acceptor + 4 H2O (R07654). Catalysed by diapolycopene oxygenase: crtI (T8T21_16645).
* 4,4'-Diapolycopene <=> 4,4'-Diapolycopenedial. 4,4'-Diapolycopene + 4 Reduced acceptor + 4 Oxygen <=> 4,4'-Diapolycopenedial + 4 Acceptor + 6 H2O (R09671, EC 1.14.99.44). Catalysed by diapolycopene oxygenase: crtI.
* AMP <=> ADP. ATP + AMP <=> 2 ADP (R00127, EC 2.7.4.3). Catalysed by adenylate kinase: T8T21_12505, T8T21_16020.
* IMP <=> 1-(5'-Phosphoribosyl)-5-formamido-4-imidazolecarboxamide. IMP + H2O <=> 1-(5'-Phosphoribosyl)-5-formamido-4-imidazolecarboxamide (R01127, EC 3.5.4.10). Catalysed by phosphoribosylaminoimidazolecarboxamide formyltransferase / IMP cyclohydrolase: purH (T8T21_12010).
* IMP <=> Xanthosine 5'-phosphate. IMP + NAD+ + H2O <=> Xanthosine 5'-phosphate + NADH + H+ (R01130, EC 1.1.1.205). Catalysed by IMP dehydrogenase: guaB (T8T21_05065).
* Xanthosine 5'-phosphate <=> Xanthine. Xanthosine 5'-phosphate + Diphosphate <=> Xanthine + 5-Phospho-alpha-D-ribose 1-diphosphate (R02142, EC 2.4.2.22). Catalysed by xanthine phosphoribosyltransferase: gpt (T8T21_01310).
* Xanthosine 5'-phosphate <=> Xanthosine. Xanthosine 5'-phosphate + H2O <=> Xanthosine + Orthophosphate (R02719, EC 3.1.3.5). Catalysed by 5'/3'-nucleotidase: surE (T8T21_06185); 5'-nucleotidase / UDP-sugar diphosphatase: T8T21_00155.
* Xanthosine <=> Xanthine. Xanthosine + Orthophosphate <=> Xanthine + alpha-D-Ribose 1-phosphate (R02297, EC 2.4.2.1). Catalysed by purine-nucleoside phosphorylase: T8T21_09360; purine-nucleoside phosphorylase: deoD (T8T21_09400).
* L-Asparagine <=> L-Aspartate. L-Asparagine + H2O <=> L-Aspartate + Ammonia (R00485, EC 3.5.1.1). Catalysed by L-asparaginase: T8T21_08370.
* Sulfate <=> Adenylyl sulfate. ATP + Sulfate <=> Diphosphate + Adenylyl sulfate (R00529, EC 2.7.7.4). Catalysed by sulfate adenylyltransferase: T8T21_14385.
* N-Acetylornithine <=> L-Ornithine. N-Acetylornithine + H2O <=> Acetate + L-Ornithine (R00669, EC 3.5.1.16). Catalysed by acetylornithine deacetylase: argE (T8T21_00500).
* Ethanol <=> Acetaldehyde. Ethanol + NAD+ <=> Acetaldehyde + NADH + H+ (R00754, EC 1.1.1.1). Catalysed by S-(hydroxymethyl)glutathione dehydrogenase / alcohol dehydrogenase: T8T21_11835.
* 5-Phosphoribosylamine <=> 5-Phospho-alpha-D-ribose 1-diphosphate. 5-Phosphoribosylamine + Diphosphate + L-Glutamate <=> L-Glutamine + 5-Phospho-alpha-D-ribose 1-diphosphate + H2O (R01072, EC 2.4.2.14). Catalysed by amidophosphoribosyltransferase: purF (T8T21_06160).
* L-Leucine <=> 4-Methyl-2-oxopentanoate. L-Leucine + 2-Oxoglutarate <=> 4-Methyl-2-oxopentanoate + L-Glutamate (R01090, EC 2.6.1.42). Catalysed by branched-chain amino acid aminotransferase: T8T21_10705.
* Butanoyl-CoA <=> Crotonoyl-CoA. Butanoyl-CoA + FAD <=> FADH2 + Crotonoyl-CoA (R01175, EC 1.3.8.7). Catalysed by acyl-CoA dehydrogenase: T8T21_01595, T8T21_02565, T8T21_17995.
* alpha-D-Glucose <=> beta-D-Glucose (R01602, EC 5.1.3.3). Catalysed by aldose 1-epimerase: T8T21_14200.
* beta-D-Glucose <=> beta-D-Glucose 6-phosphate. ATP + beta-D-Glucose <=> ADP + beta-D-Glucose 6-phosphate (R01600, EC 2.7.1.2). Catalysed by glucokinase: T8T21_05050.
* Apo-[acyl-carrier protein] <=> Acyl-carrier protein. CoA + Apo-[acyl-carrier protein] <=> Adenosine 3',5'-bisphosphate + Acyl-carrier protein (R01625, EC 2.7.8.7). Catalysed by holo-[acyl-carrier protein] synthase: acpS (T8T21_11905).
* alpha-D-Glucose <=> alpha-D-Glucose 6-phosphate. ATP + alpha-D-Glucose <=> ADP + alpha-D-Glucose 6-phosphate (R01786, EC 2.7.1.2). Catalysed by glucokinase: T8T21_05050.
* (S)-3-Hydroxybutanoyl-CoA <=> Acetoacetyl-CoA. (S)-3-Hydroxybutanoyl-CoA + NAD+ <=> Acetoacetyl-CoA + NADH + H+ (R01975, EC 1.1.1.35). Catalysed by 3-hydroxyacyl-CoA dehydrogenase / enoyl-CoA hydratase / 3-hydroxybutyryl-CoA epimerase: T8T21_00090.
* N-Acetylornithine <=> N-Acetyl-L-glutamate 5-semialdehyde. N-Acetylornithine + 2-Oxoglutarate <=> N-Acetyl-L-glutamate 5-semialdehyde + L-Glutamate (R02283, EC 2.6.1.11). Catalysed by acetylornithine/N-succinyldiaminopimelate aminotransferase: T8T21_15755.
* Prunasin <=> Mandelonitrile. Prunasin + H2O <=> Mandelonitrile + D-Glucose (R02558, EC 3.2.1.21). Catalysed by beta-glucosidase: T8T21_02515, T8T21_05045.
* Prunasin <=> Amygdalin. Prunasin + D-Glucose <=> Amygdalin + H2O (R02985, EC 3.2.1.21). Catalysed by beta-glucosidase: T8T21_02515, T8T21_05045.
* (S)-3-Hydroxybutanoyl-CoA <=> Crotonoyl-CoA. (S)-3-Hydroxybutanoyl-CoA <=> Crotonoyl-CoA + H2O (R03026, EC 4.2.1.150, 4.2.1.17). Catalysed by short-chain-enoyl-CoA hydratase: T8T21_11175; 3-hydroxyacyl-CoA dehydrogenase / enoyl-CoA hydratase / 3-hydroxybutyryl-CoA epimerase: T8T21_00090.
* (S)-2-Methylbutanoyl-CoA <=> 2-Methylbut-2-enoyl-CoA. (S)-2-Methylbutanoyl-CoA + Acceptor <=> 2-Methylbut-2-enoyl-CoA + Reduced acceptor (R03172, EC 1.3.8.7). Catalysed by acyl-CoA dehydrogenase: T8T21_01595, T8T21_02565, T8T21_17995.
* 5-Phosphoribosylamine <=> 5'-Phosphoribosylglycinamide. ATP + 5-Phosphoribosylamine + Glycine <=> ADP + Orthophosphate + 5'-Phosphoribosylglycinamide (R04144, EC 6.3.4.13). Catalysed by phosphoribosylamine---glycine ligase: purD (T8T21_07575).
* 5'-Phosphoribosylglycinamide <=> 5'-Phosphoribosyl-N-formylglycinamide. 10-Formyltetrahydrofolate + 5'-Phosphoribosylglycinamide <=> Tetrahydrofolate + 5'-Phosphoribosyl-N-formylglycinamide (R04325, EC 2.1.2.2). Catalysed by phosphoribosylglycinamide formyltransferase 1: purN (T8T21_03760).
* 5'-Phosphoribosyl-N-formylglycinamide <=> 2-(Formamido)-N1-(5'-phosphoribosyl)acetamidine. ATP + 5'-Phosphoribosyl-N-formylglycinamide + L-Glutamine + H2O <=> ADP + Orthophosphate + 2-(Formamido)-N1-(5'-phosphoribosyl)acetamidine + L-Glutamate (R04463, EC 6.3.5.3). Catalysed by phosphoribosylformylglycinamidine synthase subunit PurS: purS (T8T21_04740); phosphoribosylformylglycinamidine synthase subunit PurQ / glutaminase: purQ; phosphoribosylformylglycinamidine synthase subunit PurL: purL (T8T21_01175).
* 2-(Formamido)-N1-(5'-phosphoribosyl)acetamidine <=> Aminoimidazole ribotide. ATP + 2-(Formamido)-N1-(5'-phosphoribosyl)acetamidine <=> ADP + Orthophosphate + Aminoimidazole ribotide (R04208, EC 6.3.3.1). Catalysed by phosphoribosylformylglycinamidine cyclo-ligase: purM (T8T21_03765).
* Aminoimidazole ribotide <=> 5-Carboxyamino-1-(5-phospho-D-ribosyl)imidazole. ATP + Aminoimidazole ribotide + HCO3- <=> ADP + Orthophosphate + 5-Carboxyamino-1-(5-phospho-D-ribosyl)imidazole (R07404, EC 6.3.4.18). Catalysed by 5-(carboxyamino)imidazole ribonucleotide synthase: T8T21_14360.
* 5-Carboxyamino-1-(5-phospho-D-ribosyl)imidazole <=> 1-(5-Phospho-D-ribosyl)-5-amino-4-imidazolecarboxylate (R07405, EC 5.4.99.18). Catalysed by 5-(carboxyamino)imidazole ribonucleotide mutase: purE (T8T21_14365).
* 1-(5-Phospho-D-ribosyl)-5-amino-4-imidazolecarboxylate <=> 1-(5'-Phosphoribosyl)-5-amino-4-(N-succinocarboxamide)-imidazole. ATP + 1-(5-Phospho-D-ribosyl)-5-amino-4-imidazolecarboxylate + L-Aspartate <=> ADP + Orthophosphate + 1-(5'-Phosphoribosyl)-5-amino-4-(N-succinocarboxamide)-imidazole (R04591, EC 6.3.2.6). Catalysed by phosphoribosylaminoimidazole-succinocarboxamide synthase: purC (T8T21_04745).
* 1-(5'-Phosphoribosyl)-5-amino-4-(N-succinocarboxamide)-imidazole <=> 1-(5'-Phosphoribosyl)-5-amino-4-imidazolecarboxamide. 1-(5'-Phosphoribosyl)-5-amino-4-(N-succinocarboxamide)-imidazole <=> Fumarate + 1-(5'-Phosphoribosyl)-5-amino-4-imidazolecarboxamide (R04559, EC 4.3.2.2). Catalysed by adenylosuccinate lyase: purB (T8T21_05270).
* 1-(5'-Phosphoribosyl)-5-amino-4-imidazolecarboxamide <=> 1-(5'-Phosphoribosyl)-5-formamido-4-imidazolecarboxamide. 10-Formyltetrahydrofolate + 1-(5'-Phosphoribosyl)-5-amino-4-imidazolecarboxamide <=> Tetrahydrofolate + 1-(5'-Phosphoribosyl)-5-formamido-4-imidazolecarboxamide (R04560, EC 2.1.2.3). Catalysed by phosphoribosylaminoimidazolecarboxamide formyltransferase / IMP cyclohydrolase: purH.
* (2S,3S)-3-Hydroxy-2-methylbutanoyl-CoA <=> 2-Methylacetoacetyl-CoA. (2S,3S)-3-Hydroxy-2-methylbutanoyl-CoA + NAD+ <=> 2-Methylacetoacetyl-CoA + NADH + H+ (R04203, EC 1.1.1.35). Catalysed by 3-hydroxyacyl-CoA dehydrogenase / enoyl-CoA hydratase / 3-hydroxybutyryl-CoA epimerase: T8T21_00090.
* (2S,3S)-3-Hydroxy-2-methylbutanoyl-CoA <=> 2-Methylbut-2-enoyl-CoA. (2S,3S)-3-Hydroxy-2-methylbutanoyl-CoA <=> 2-Methylbut-2-enoyl-CoA + H2O (R04204, EC 4.2.1.17). Catalysed by 3-hydroxyacyl-CoA dehydrogenase / enoyl-CoA hydratase / 3-hydroxybutyryl-CoA epimerase: T8T21_00090.
* 2-Octaprenyl-6-methoxy-1,4-benzoquinone <=> 2-Octaprenyl-3-methyl-6-methoxy-1,4-benzoquinone. 2-Octaprenyl-6-methoxy-1,4-benzoquinone + S-Adenosyl-L-methionine <=> 2-Octaprenyl-3-methyl-6-methoxy-1,4-benzoquinone + S-Adenosyl-L-homocysteine (R04990). Catalysed by demethylmenaquinone methyltransferase / 2-methoxy-6-polyprenyl-1,4-benzoquinol methylase: ubiE.
* Ethanol <=> Acetaldehyde. Ethanol + 2 Ferricytochrome c <=> 2 Ferrocytochrome c + Acetaldehyde + 2 H+ (R05198, EC 1.1.2.8). Catalysed by alcohol dehydrogenase (cytochrome c): T8T21_02320.
* 2-Octaprenyl-3-methyl-5-hydroxy-6-methoxy-1,4-benzoquinone <=> Ubiquinone-8. 2-Octaprenyl-3-methyl-5-hydroxy-6-methoxy-1,4-benzoquinone + S-Adenosyl-L-methionine <=> Ubiquinone-8 + S-Adenosyl-L-homocysteine (R05614, EC 2.1.1.64). Catalysed by 2-polyprenyl-6-hydroxyphenyl methylase / 3-demethylubiquinone-9 3-methyltransferase: ubiG.
* UDP-glucose <=> D-Glucose 1-phosphate. UTP + D-Glucose 1-phosphate <=> Diphosphate + UDP-glucose (R00289, EC 2.7.7.9). Catalysed by UTP--glucose-1-phosphate uridylyltransferase: galU (T8T21_10835).
* D-Fructose <=> D-Fructose 6-phosphate. ATP + D-Fructose <=> ADP + D-Fructose 6-phosphate (R00760, EC 2.7.1.4). Catalysed by fructokinase: T8T21_08180.
* UDP-glucose <=> Sucrose 6'-phosphate. UDP-glucose + D-Fructose 6-phosphate <=> UDP + Sucrose 6'-phosphate (R00766, EC 2.4.1.14). Catalysed by sucrose-phosphate synthase: T8T21_12680.
* Sucrose <=> D-Fructose. Sucrose + H2O <=> D-Fructose + D-Glucose (R00801, EC 3.2.1.20). Catalysed by alpha-glucosidase: T8T21_05020, T8T21_07265.
* UDP-glucose <=> alpha,alpha'-Trehalose 6-phosphate. UDP-glucose + alpha-D-Glucose 6-phosphate <=> UDP + alpha,alpha'-Trehalose 6-phosphate (R02737, EC 2.4.1.15). Catalysed by trehalose 6-phosphate synthase: T8T21_05985.
* alpha,alpha'-Trehalose 6-phosphate <=> alpha,alpha-Trehalose. alpha,alpha'-Trehalose 6-phosphate + H2O <=> alpha,alpha-Trehalose + Orthophosphate (R02778, EC 3.1.3.12). Catalysed by trehalose 6-phosphate phosphatase: otsB (T8T21_05990).
* Links UDP-glucose and UDP-6-sulfoquinovose. UDP-glucose + Sulfite <=> UDP-6-sulfoquinovose + H2O (R05775, EC 3.13.1.1). Catalysed by UDP-sulfoquinovose synthase: T8T21_14345.
* Enzyme N6-(dihydrolipoyl)lysine + NAD+ <=> Enzyme N6-(lipoyl)lysine + NADH + H+ (R07618, EC 1.8.1.4). Catalysed by dihydrolipoyl dehydrogenase: lpdA.

Other genes on the map:
* T8T21_07490: putative PEP-binding protein [K01006; EC 2.7.9.1]
* plsX (T8T21_03130): phosphate acyltransferase PlsX [K03621; EC 2.3.1.274]

Modules complete in this genome:
* Valine/isoleucine biosynthesis, pyruvate => valine / 2-oxobutanoate => isoleucine (M00019)
* Cysteine biosynthesis, serine => cysteine (M00021)
* Shikimate pathway, phosphoenolpyruvate + erythrose-4P => chorismate (M00022)
* Tryptophan biosynthesis, chorismate => tryptophan (M00023)
* Phenylalanine biosynthesis, chorismate => phenylpyruvate => phenylalanine (M00024)
* C10-C20 isoprenoid biosynthesis, bacteria (M00364)
* Tyrosine biosynthesis, chorismate => arogenate => tyrosine (M00040)
* Glyoxylate cycle (M00012)
* C5 isoprenoid biosynthesis, non-mevalonate pathway (M00096)
* Trehalose biosynthesis, D-glucose-1P => trehalose (M00565)
* Leucine biosynthesis, 2-oxoisovalerate => 2-oxoisocaproate (M00432)
* dTDP-L-Rha biosynthesis, Glc-1P => dTDP-L-Rha (M00793)
